Carnitine shuttle in an organism or community that the file does not name
Subsystem of combined_model (LewisLabUCSD/celegans_reconciliation), a genome-scale metabolic model of an organism or community that the file does not name. It holds 61 reactions and 11 genes.

1. Acyl-CoA:L-carnitine O-acyltransferase I (Dodecanoyl-CoA )
   L-Carnitine + Dodecanoyl-CoA (n-C12:0CoA) => CoA + dodecanoyl carnitine  (cytosol)
   Genes: cpt-1 or cpt-3 or cpt-4 or cpt-5 or cpt-6

2. Carnitine-acylcarnitine translocase (translocating ddcrn)
   dodecanoyl carnitine [cytosol] => dodecanoyl carnitine [mitochondrion]
   Genes: dif-1 or C54G10.4

3. Acyl-CoA:L-carnitine O-acyltransferase II (Dodecanoyl-CoA )
   CoA + dodecanoyl carnitine => Dodecanoyl-CoA (n-C12:0CoA) + L-Carnitine  (mitochondrion)
   Genes: cpt-2

4. Octanoyl-CoA:L-carnitine O-octanoyltransferase
   L-Carnitine + Octanoyl-CoA (n-C8:0CoA) => CoA + Octanoyl carnitine  (cytosol)
   Genes: F41E7.6 or T20B3.1

5. Carnitine-acylcarnitine translocase (occrn)
   Octanoyl carnitine [cytosol] => Octanoyl carnitine [mitochondrion]
   Genes: dif-1 or C54G10.4

6. Acyl-CoA:L-carnitine O-acyltransferase II (Octanoyl-CoA)
   CoA + Octanoyl carnitine => Octanoyl-CoA (n-C8:0CoA) + L-Carnitine  (mitochondrion)
   Genes: cpt-2

7. Acyl-CoA:L-carnitine O-acyltransferase I (intermediary fatty acyl [C8:1]-CoA)
   L-Carnitine + Intermediary fatty acid C8:1 => CoA + Fatty acyl C8:1 carnitine  (cytosol)
   Genes: F41E7.6 or T20B3.1

8. Carnitine-acylcarnitine translocase (fa8p1n3crn)
   Fatty acyl C8:1 carnitine [cytosol] => Fatty acyl C8:1 carnitine [mitochondrion]
   Genes: dif-1 or C54G10.4

9. Acyl-CoA:L-carnitine O-acyltransferase II (intermediary fatty acyl [C8:1]-CoA)
   CoA + Fatty acyl C8:1 carnitine => L-Carnitine + Intermediary fatty acid C8:1  (mitochondrion)
   Genes: cpt-2

10. Acyl-CoA:L-carnitine O-acyltransferase I (vaccenyl CoA)
   L-Carnitine + Vaccenyl coenzyme A => CoA + Vaccenyl carnitine  (cytosol)
   Genes: cpt-1 or cpt-3 or cpt-4 or cpt-5 or cpt-6

11. Carnitine-acylcarnitine translocase (vacccrn)
   Vaccenyl carnitine [cytosol] => Vaccenyl carnitine [mitochondrion]
   Genes: dif-1 or C54G10.4

12. Acyl-CoA:L-carnitine O-acyltransferase II (vaccenyl CoA)
   CoA + Vaccenyl carnitine => L-Carnitine + Vaccenyl coenzyme A  (mitochondrion)
   Genes: cpt-2

13. Acyl-CoA:L-carnitine O-acyltransferase I (Octadecenoyl-CoA )
   L-Carnitine + Octadecenoyl-CoA (n-C18:1CoA) => CoA + Octadecenoyl carnitine  (cytosol)
   Genes: cpt-1 or cpt-3 or cpt-4 or cpt-5 or cpt-6

14. Carnitine-acylcarnitine translocase (odecrn)
   Octadecenoyl carnitine [cytosol] => Octadecenoyl carnitine [mitochondrion]
   Genes: dif-1 or C54G10.4

15. Acyl-CoA:L-carnitine O-acyltransferase II (Octadecenoyl-CoA )
   CoA + Octadecenoyl carnitine => L-Carnitine + Octadecenoyl-CoA (n-C18:1CoA)  (mitochondrion)
   Genes: cpt-2

16. Acyl-CoA:L-carnitine O-acyltransferase I (linoleic CoA)
   L-Carnitine + linoleic coenzyme A => CoA + Linoleyl carnitine  (cytosol)
   Genes: cpt-1 or cpt-3 or cpt-4 or cpt-5 or cpt-6

17. Carnitine-acylcarnitine translocase (lnlccrn)
   Linoleyl carnitine [cytosol] => Linoleyl carnitine [mitochondrion]
   Genes: dif-1 or C54G10.4

18. Acyl-CoA:L-carnitine O-acyltransferase II (linoleic CoA)
   CoA + Linoleyl carnitine => L-Carnitine + linoleic coenzyme A  (mitochondrion)
   Genes: cpt-2

19. Acyl-CoA:L-carnitine O-acyltransferase I (dihomo-gamma-linolenyl CoA)
   L-Carnitine + dihomo-gamma-linolenyl coenzyme A => CoA + dihomo-gamma-linolenyl carnitine  (cytosol)
   Genes: cpt-1 or cpt-3 or cpt-4 or cpt-5 or cpt-6

20. Carnitine-acylcarnitine translocase (dlnlcgcrn)
   dihomo-gamma-linolenyl carnitine [cytosol] => dihomo-gamma-linolenyl carnitine [mitochondrion]
   Genes: dif-1 or C54G10.4

21. Acyl-CoA:L-carnitine O-acyltransferase II (dihomo-gamma-linolenyl CoA)
   CoA + dihomo-gamma-linolenyl carnitine => L-Carnitine + dihomo-gamma-linolenyl coenzyme A  (mitochondrion)
   Genes: cpt-2

22. Acyl-CoA:L-carnitine O-acyltransferase I (timnodonyl CoA)
   L-Carnitine + timnodonyl coenzyme A => CoA + Timnodonyl carnitine  (cytosol)
   Genes: cpt-1 or cpt-3 or cpt-4 or cpt-5 or cpt-6

23. Carnitine-acylcarnitine translocase (tmndnccrn)
   Timnodonyl carnitine [cytosol] => Timnodonyl carnitine [mitochondrion]
   Genes: dif-1 or C54G10.4

24. Acyl-CoA:L-carnitine O-acyltransferase II (timnodonyl CoA)
   CoA + Timnodonyl carnitine => L-Carnitine + timnodonyl coenzyme A  (mitochondrion)
   Genes: cpt-2

25. Acyl-CoA:L-carnitine O-acyltransferase I (eicosatetranoyl CoA)
   L-Carnitine + eicosatetranoyl coenzyme A => CoA + Eicosatetranoyl carnitine  (cytosol)
   Genes: cpt-1 or cpt-3 or cpt-4 or cpt-5 or cpt-6

26. Carnitine-acylcarnitine translocase (eicostetcrn)
   Eicosatetranoyl carnitine [cytosol] => Eicosatetranoyl carnitine [mitochondrion]
   Genes: dif-1 or C54G10.4

27. Acyl-CoA:L-carnitine O-acyltransferase II (eicosatetranoyl CoA)
   CoA + Eicosatetranoyl carnitine => L-Carnitine + eicosatetranoyl coenzyme A  (mitochondrion)
   Genes: cpt-2

28. Acyl-CoA:L-carnitine O-acyltransferase I (fatty acyl [C20:4]-CoA)
   L-Carnitine + C20:4-CoA => CoA + C20:4 carnitine  (cytosol)
   Genes: cpt-1 or cpt-3 or cpt-4 or cpt-5 or cpt-6

29. Carnitine-acylcarnitine translocase (arachdcrn)
   C20:4 carnitine [cytosol] => C20:4 carnitine [mitochondrion]
   Genes: dif-1 or C54G10.4

30. Acyl-CoA:L-carnitine O-acyltransferase II (fatty acyl [C20:4]-CoA)
   CoA + C20:4 carnitine => L-Carnitine + C20:4-CoA  (mitochondrion)
   Genes: cpt-2

31. Acyl-CoA:L-carnitine O-acyltransferase I (Tetradecanoyl-CoA )
   L-Carnitine + Tetradecanoyl-CoA (n-C14:0CoA) => CoA + tetradecanoyl carnitine  (cytosol)
   Genes: cpt-1 or cpt-3 or cpt-4 or cpt-5 or cpt-6

32. Carnitine-acylcarnitine translocase (translocating ttdcrn)
   tetradecanoyl carnitine [cytosol] => tetradecanoyl carnitine [mitochondrion]
   Genes: dif-1 or C54G10.4

33. Acyl-CoA:L-carnitine O-acyltransferase II (Tetradecanoyl-CoA )
   CoA + tetradecanoyl carnitine => Tetradecanoyl-CoA (n-C14:0CoA) + L-Carnitine  (mitochondrion)
   Genes: cpt-2

34. Acyl-CoA:L-carnitine O-acyltransferase I (Stearoyl-CoA )
   L-Carnitine + Stearoyl-CoA (n-C18:0CoA) => CoA + Stearoylcarnitine  (cytosol)
   Genes: cpt-1 or cpt-3 or cpt-4 or cpt-5 or cpt-6

35. Carnitine-acylcarnitine translocase (stcrn)
   Stearoylcarnitine [cytosol] => Stearoylcarnitine [mitochondrion]
   Genes: dif-1 or C54G10.4

36. Acyl-CoA:L-carnitine O-acyltransferase II (Stearoyl-CoA )
   CoA + Stearoylcarnitine => L-Carnitine + Stearoyl-CoA (n-C18:0CoA)  (mitochondrion)
   Genes: cpt-2

37. Acyl-CoA:L-carnitine O-acyltransferase I (Palmitoleyl-CoA)
   L-Carnitine + Palmitoleyl-coA => CoA + Palmitoleyl carnitine  (cytosol)
   Genes: cpt-1 or cpt-3 or cpt-4 or cpt-5 or cpt-6

38. Carnitine-acylcarnitine translocase (translocating fa16p1n7crn)
   Palmitoleyl carnitine [cytosol] => Palmitoleyl carnitine [mitochondrion]
   Genes: dif-1 or C54G10.4

39. Acyl-CoA:L-carnitine O-acyltransferase II (Palmitoleyl-CoA)
   CoA + Palmitoleyl carnitine => L-Carnitine + Palmitoleyl-coA  (mitochondrion)
   Genes: cpt-2

40. Acyl-CoA:L-carnitine O-acyltransferase I (cis-3,4-methylenedecanoyl-CoA)
   L-Carnitine + cis-3,4-methylenedecanoyl coa => CoA + cis-3,4-methylenedecanoyl crn  (cytosol)
   Genes: cpt-1 or cpt-3 or cpt-4 or cpt-5 or cpt-6

41. Carnitine-acylcarnitine translocase (translocating fa11c3crn)
   cis-3,4-methylenedecanoyl crn [cytosol] => cis-3,4-methylenedecanoyl crn [mitochondrion]
   Genes: dif-1 or C54G10.4

42. Acyl-CoA:L-carnitine O-acyltransferase II (cis-3,4-methylenedecanoyl-CoA)
   CoA + cis-3,4-methylenedecanoyl crn => L-Carnitine + cis-3,4-methylenedecanoyl coa  (mitochondrion)
   Genes: cpt-2

43. Acyl-CoA:L-carnitine O-acyltransferase I (cis-9,10-methylenehexadecanoyl-CoA)
   L-Carnitine + cis-9,10-methylenehexadecanoyl coa => CoA + cis-9,10-methylenehexadecanoyl carnitine  (cytosol)
   Genes: cpt-1 or cpt-3 or cpt-4 or cpt-5 or cpt-6

44. Carnitine-acylcarnitine translocase (translocating fa17c9crn)
   cis-9,10-methylenehexadecanoyl carnitine [cytosol] => cis-9,10-methylenehexadecanoyl carnitine [mitochondrion]
   Genes: dif-1 or C54G10.4

45. Acyl-CoA:L-carnitine O-acyltransferase II (cis-9,10-methylenehexadecanoyl-CoA)
   CoA + cis-9,10-methylenehexadecanoyl carnitine => L-Carnitine + cis-9,10-methylenehexadecanoyl coa  (mitochondrion)
   Genes: cpt-2

46. Acyl-CoA:L-carnitine O-acyltransferase I (cis-11,12-methyleneoctadecanoyl-CoA)
   L-Carnitine + cis-11,12-methyleneoctadecanoyl coa => CoA + cis-11,12-methyleneoctadecanoyl carnitine  (cytosol)
   Genes: cpt-1 or cpt-3 or cpt-4 or cpt-5 or cpt-6

47. Carnitine-acylcarnitine translocase (translocating fa19c11crn)
   cis-11,12-methyleneoctadecanoyl carnitine [cytosol] => cis-11,12-methyleneoctadecanoyl carnitine [mitochondrion]
   Genes: dif-1 or C54G10.4

48. Acyl-CoA:L-carnitine O-acyltransferase II (cis-11,12-methyleneoctadecanoyl-CoA)
   CoA + cis-11,12-methyleneoctadecanoyl carnitine => L-Carnitine + cis-11,12-methyleneoctadecanoyl coa  (mitochondrion)
   Genes: cpt-2

49. Acyl-CoA:L-carnitine O-acyltransferase I (Fatty acyl [C15:iso] CoA)
   L-Carnitine + Fatty acyl (C15:iso) coa => CoA + Fatty acyl (C15:iso) carnitine  (cytosol)
   Genes: cpt-1 or cpt-3 or cpt-4 or cpt-5 or cpt-6

50. Carnitine-acylcarnitine translocase (translocating fa15p0isocrn)
   Fatty acyl (C15:iso) carnitine [cytosol] => Fatty acyl (C15:iso) carnitine [mitochondrion]
   Genes: dif-1 or C54G10.4

51. Acyl-CoA:L-carnitine O-acyltransferase II (Fatty acyl [C15:iso] CoA)
   CoA + Fatty acyl (C15:iso) carnitine => L-Carnitine + Fatty acyl (C15:iso) coa  (mitochondrion)
   Genes: cpt-2

52. Acyl-CoA:L-carnitine O-acyltransferase I (Fatty acyl [C17:iso] CoA)
   L-Carnitine + Fatty acyl (C17:iso) coa => CoA + Fatty acyl (C17:iso) carnitine  (cytosol)
   Genes: cpt-1 or cpt-3 or cpt-4 or cpt-5 or cpt-6

53. Carnitine-acylcarnitine translocase (translocating fa17p0isocrn)
   Fatty acyl (C17:iso) carnitine [cytosol] => Fatty acyl (C17:iso) carnitine [mitochondrion]
   Genes: dif-1 or C54G10.4

54. Acyl-CoA:L-carnitine O-acyltransferase II (Fatty acyl [C17:iso] CoA)
   CoA + Fatty acyl (C17:iso) carnitine => L-Carnitine + Fatty acyl (C17:iso) coa  (mitochondrion)
   Genes: cpt-2

55. Acyl-CoA:L-carnitine O-acyltransferase I (Fatty acyl [C9:iso] CoA)
   L-Carnitine + Fatty acyl (C9:iso) coa => CoA + Fatty acyl (C9:iso) carnitine  (cytosol)
   Genes: cpt-1 or cpt-3 or cpt-4 or cpt-5 or cpt-6

56. Carnitine-acylcarnitine translocase (translocating fa9p0isocrn)
   Fatty acyl (C9:iso) carnitine [cytosol] => Fatty acyl (C9:iso) carnitine [mitochondrion]
   Genes: dif-1 or C54G10.4

57. Acyl-CoA:L-carnitine O-acyltransferase II (Fatty acyl [C9:iso] CoA)
   CoA + Fatty acyl (C9:iso) carnitine => L-Carnitine + Fatty acyl (C9:iso) coa  (mitochondrion)
   Genes: cpt-2

58. Acetyl-CoA:carnitine O-acetyltransferase I
   Acetyl-CoA + L-Carnitine => CoA + O-Acetylcarnitine  (cytosol)
   Genes: B0395.3

59. Acetyl-CoA:carnitine O-acetyltransferase II
   CoA + O-Acetylcarnitine => Acetyl-CoA + L-Carnitine  (mitochondrion)
   Genes: cpt-2

60. Carnitine-acylcarnitine translocase (translocating pmtcrn)
   L-Palmitoylcarnitine [cytosol] => L-Palmitoylcarnitine [mitochondrion]
   Genes: dif-1 or C54G10.4

61. Carnitine-acylcarnitine translocase
   Propionyl-carnitine [cytosol] => Propionyl-carnitine [mitochondrion]
   Genes: dif-1 or C54G10.4

Genes: cpt-1, cpt-3, cpt-4, cpt-5, cpt-6, cpt-2, F41E7.6, T20B3.1, B0395.3, dif-1, C54G10.4